Glutathione metabolism in Mycoplasma genitalium M6320
Subsystem of Path2Models BMID000000142457, a genome-scale metabolic model of Mycoplasma genitalium M6320. It holds 2 reactions and 1 gene.
The model assigns no subsystems; reactions are grouped by the KEGG pathway of their KEGG reaction, so a group may be only a fragment of its pathway. Arrows are two-way because the pipeline did not curate directions.

1. L-cysteinylglycine dipeptidase, EC 3.4.11.1, 3.4.11.2, 3.4.11.23, 3.4.13.-, 3.4.13.18, 3.4.13.3
   H2O + L-cysteinylglycine <=> glycine + L-cysteine zwitterion  (intracellular)
   Genes: CM1_02380

2. R04951, EC 3.4.11.1, 3.4.11.2, 3.4.11.23, 3.4.13.-
   H2O + R-S-Cysteinylglycine <=> S-alkyl-L-cysteine + glycine  (intracellular)
   Genes: CM1_02380